One subsystem of SRR9222180.asm1 (Gibbons-Lab/2021_microbiome_course_data), a genome-scale metabolic model of an organism or community that the file does not name: 8 reactions and 2 genes.
The model file names no subsystems; reactions are grouped by the subsystem or pathway that their identifiers have in BiGG, VMH, KEGG or MetaCyc, so a group may be only a fragment of its pathway.

1. NADH hydratase
   H2O + Nicotinamide adenine dinucleotide - reduced -> (R)-NADHX  (cytosol)
   Genes: k141_642_55 (can also be spontaneous)

2. NADHX epimerase
   Adenosine 5'-(3-{5-[(2S)-5-carbamoyl-2-hydroxy-3,4-dihydropyridin-1-yl]-5-deoxy-?-D-ribofuranosyl} dihydrogen diphosphate) <-> (R)-NADHX  (cytosol)
   Genes: k141_807_3

3. NADH hydratase
   H2O + Nicotinamide adenine dinucleotide - reduced -> Adenosine 5'-(3-{5-[(2S)-5-carbamoyl-2-hydroxy-3,4-dihydropyridin-1-yl]-5-deoxy-?-D-ribofuranosyl} dihydrogen diphosphate)  (cytosol)
   Genes: k141_642_55 (can also be spontaneous)

4. NADHX dehydratase
   ADP + Adenosine 5'-(3-{5-[(2S)-5-carbamoyl-2-hydroxy-3,4-dihydropyridin-1-yl]-5-deoxy-?-D-ribofuranosyl} dihydrogen diphosphate) -> AMP + H+ + Nicotinamide adenine dinucleotide - reduced + Phosphate  (cytosol)
   Genes: k141_807_3

5. NADPH hydratase
   H2O + Nicotinamide adenine dinucleotide phosphate - reduced -> (R)-NADPHX  (cytosol)
   Genes: k141_642_55 (can also be spontaneous)

6. NADPHX epimerase
   (R)-NADPHX <-> (S)-NADPHX  (cytosol)
   Genes: k141_807_3

7. NADPHX dehydratase
   ADP + (S)-NADPHX -> AMP + H+ + Nicotinamide adenine dinucleotide phosphate - reduced + Phosphate  (cytosol)
   Genes: k141_807_3

8. NADPH hydratase
   H2O + Nicotinamide adenine dinucleotide phosphate - reduced -> (S)-NADPHX  (cytosol)
   Genes: k141_642_55 (can also be spontaneous)

Genes: k141_642_55, k141_807_3

Subsystem: Metabolite Repair